One subsystem of KBase model GCF_000224085.1, a genome-scale metabolic model of Allomuricauda ruestringensis DSM 13258: 13 reactions and 19 genes.
The model file names no subsystems; reactions are grouped by the subsystem or pathway that their identifiers have in BiGG, VMH, KEGG or MetaCyc, so a group may be only a fragment of its pathway.

reaction | equation | compartment | EC | gene rule | PMID
L-Aspartic acid:oxygen oxidoreductase (deaminating) | H2O + O2 + L-Aspartate → NH3 + H2O2 + Oxaloacetate | cytosol | 1.4.3.16, 1.4.3.2 | MURRU_RS14425 | -
L-Aspartate:2-oxoglutarate aminotransferase | 2-Oxoglutarate + L-Aspartate ⇌ L-Glutamate + Oxaloacetate | cytosol | 2.6.1.1 | MURRU_RS09740 and MURRU_RS10110 and MURRU_RS10375 | -
L-glutamine:D-fructose-6-phosphate isomerase (deaminating) | L-Glutamine + D-fructose-6-phosphate ⇌ L-Glutamate + D-Glucosamine phosphate | cytosol | 2.6.1.16 | MURRU_RS05320 | -
(S)-1-pyrroline-5-carboxylate:NAD+ oxidoreductase | 2 H2O + NAD + 1-Pyrroline-5-carboxylate ⇌ NADH + L-Glutamate + H+ | cytosol | 1.5.1.12 | MURRU_RS10135 and MURRU_RS13550 | -
L-Glutamate:NAD+ oxidoreductase (deaminating) | H2O + NAD + L-Glutamate ⇌ NADH + NH3 + 2-Oxoglutarate + H+ | cytosol | 1.4.1.2, 1.4.1.3, 1.4.1.4 | MURRU_RS01070 | -
L-Glutamate:NADP+ oxidoreductase (deaminating) | H2O + NADP + L-Glutamate ⇌ NADPH + NH3 + 2-Oxoglutarate + H+ | cytosol | 1.4.1.3, 1.4.1.4 | MURRU_RS01070 and MURRU_RS05560 | -
L-Glutamate:NADP+ oxidoreductase (transaminating) | NADP + 2 L-Glutamate ⇌ NADPH + 2-Oxoglutarate + L-Glutamine + H+ | cytosol | 1.4.1.13 | MURRU_RS03765 and MURRU_RS03760 | -
L-aspartate:L-glutamine amido-ligase (AMP-forming) | H2O + ATP + L-Aspartate + L-Glutamine → PPi + AMP + L-Glutamate + 2 H+ + L-Asparagine | cytosol | 6.3.5.4 | MURRU_RS02500 | -
L-Glutamate:ammonia ligase (ADP-forming) | ATP + NH3 + L-Glutamate → ADP + Phosphate + L-Glutamine + H+ | cytosol | 6.3.1.2 | MURRU_RS02040 or MURRU_RS02045 | -
L-Glutamine amidohydrolase | H2O + L-Glutamine → NH3 + L-Glutamate | cytosol | 3.5.1.2, 3.5.1.38, 6.3.5.4 | MURRU_RS14900 | -
L-Alanine:NAD+ oxidoreductase (deaminating) | H2O + NAD + L-Alanine ⇌ NADH + NH3 + Pyruvate + H+ | cytosol | 1.4.1.1 | MURRU_RS15360 and MURRU_RS04985 | -
L-Citrulline:L-aspartate ligase (AMP-forming) | ATP + L-Aspartate + Citrulline ⇌ PPi + AMP + 2 H+ + L-Argininosuccinate | cytosol | 6.3.4.5 | MURRU_RS04590 | -
2-(Nomega-L-arginino)succinate arginine-lyase (fumarate-forming) | L-Argininosuccinate ⇌ L-Arginine + Fumarate | cytosol | 4.3.2.1 | MURRU_RS04630 | -

Genes: MURRU_RS14425, MURRU_RS02500, MURRU_RS04630, MURRU_RS05320, MURRU_RS10135, MURRU_RS13550, MURRU_RS01070, MURRU_RS02040, MURRU_RS02045, MURRU_RS14900, MURRU_RS05560, MURRU_RS15360, MURRU_RS04985, MURRU_RS09740, MURRU_RS10110, MURRU_RS10375, MURRU_RS04590, MURRU_RS03765, MURRU_RS03760

Subsystem: Alanine, aspartate and glutamate metabolism